90245.4 (emmamglass/PATHGENN): Synthesis and degradation of ketone bodies
Organism: Oligella urethralis
3 reactions and 4 genes.
The model file names no subsystems; reactions are grouped by the subsystem or pathway that their identifiers have in BiGG, VMH, KEGG or MetaCyc, so a group may be only a fragment of its pathway.
The model names genes by KEGG entries, such as our:CEQ07_10215. These are probably homologs, not this organism's own genes.

1. 3-Hydroxybutanoate:Nad+ Oxidoreductase, Glyoxysome (rxn34633_c), EC 1.1.1.30
   (R)-3-Hydroxybutanoate + NAD <-> Acetoacetate + NADH + H+  (cytosol)
   Genes: our:CEQ07_10215

2. Succinyl-Coa:Acetoacetate Coa-Transferase (rxn00290_c), EC 2.8.3.5
   Acetoacetate + Succinyl-CoA <-> Succinate + Acetoacetyl-CoA  (cytosol)
   Genes: our:CEQ07_08835 or our:CEQ07_08830

3. Hydroxymethylglutaryl Coenzyme A Lyase (rxn27937_c), EC 4.1.3.4
   HMG-CoA -> Acetyl-CoA + Acetoacetate  (cytosol)
   Genes: our:CEQ07_00500